bin49.fa_assembly.RAST.mdl (vicru93/Community-scale-metabolic-modelling-in-AD): Inorganic Ion Transport and Metabolism
Organism: an organism or community that the file does not name
4 reactions and 20 genes.
The model file names no subsystems; reactions are grouped by the subsystem or pathway that their identifiers have in BiGG, VMH, KEGG or MetaCyc, so a group may be only a fragment of its pathway.

1. phosphate-transporting ATPase, EC 3.6.3.27, 7.3.2.1
   H2O [cytosol] + ATP [cytosol] + Phosphate [extracellular space] => ADP [cytosol] + 2 Phosphate [cytosol] + H+ [cytosol]
   Genes: bin49.fa_assembly.RAST.CDS.1896_mRNA and bin49.fa_assembly.RAST.CDS.1618 and bin49.fa_assembly.RAST.CDS.1618_mRNA and bin49.fa_assembly.RAST.CDS.1896 and bin49.fa_assembly.RAST.CDS.1617 and bin49.fa_assembly.RAST.CDS.1617_mRNA

2. zinc transport via ABC system, EC 3.A.1.15.-, 7.2.2.s
   H2O [cytosol] + ATP [cytosol] + Zn2+ [extracellular space] => ADP [cytosol] + Phosphate [cytosol] + Zn2+ [cytosol] + H+ [cytosol]
   Genes: bin49.fa_assembly.RAST.CDS.1761 and bin49.fa_assembly.RAST.CDS.1776_mRNA and bin49.fa_assembly.RAST.CDS.1776 and bin49.fa_assembly.RAST.CDS.1761_mRNA and bin49.fa_assembly.RAST.CDS.1777 and bin49.fa_assembly.RAST.CDS.1760 and bin49.fa_assembly.RAST.CDS.2695 and bin49.fa_assembly.RAST.CDS.1760_mRNA and bin49.fa_assembly.RAST.CDS.1759 and bin49.fa_assembly.RAST.CDS.1777_mRNA and bin49.fa_assembly.RAST.CDS.1759_mRNA and bin49.fa_assembly.RAST.CDS.2695_mRNA

3. Mercury (Hg+2) ABC transporter (periplasm)
   H2O [cytosol] + ATP [cytosol] + Hg2+ [cytosol] => ADP [cytosol] + Phosphate [cytosol] + H+ [cytosol] + Hg2+ [extracellular space]
   Genes: bin49.fa_assembly.RAST.CDS.2372 and bin49.fa_assembly.RAST.CDS.576

4. enterobactin Fe(III) binding (spontaneous)
   Enterobactin + fe3 <=> Fe-enterochlin  (extracellular space)